Anthocyanin biosynthesis in Levilactobacillus spicheri DSM 15429
Subsystem of Lactobacillus spicheri DSM 15429 (Tjmoutinho/Lactobacillus), a genome-scale metabolic model of Levilactobacillus spicheri DSM 15429. It holds 6 reactions and 1 gene.
The model file names no subsystems; reactions are grouped by the subsystem or pathway that their identifiers have in BiGG, VMH, KEGG or MetaCyc, so a group may be only a fragment of its pathway.

1. hydroxycinnamoyl-CoA:anthocyanidin 3,5-diglucoside 5-O-glucoside-6'''-O-hydroxycinnamoyltransferase (rxn07670_c), EC 2.3.1.153
   4-Coumaroyl-CoA + Pelargonin <-> CoA + Pelargonidin 3-O-beta-D-glucoside 5-O-(6-coumaroyl-beta-D-glucoside)  (cytosol)
   Genes: 1423805_._4_._peg_._951

2. hydroxycinnamoyl-CoA:anthocyanidin 3,5-diglucoside 5-O-glucoside-6'''-O-hydroxycinnamoyltransferase (rxn07721_c), EC 2.3.1.153
   Caffeoyl-CoA + Cyanin <-> CoA + Cyanidin 3-glucoside 5-caffeoylglucoside  (cytosol)
   Genes: 1423805_._4_._peg_._951

3. hydroxycinnamoyl-CoA:anthocyanidin 3,5-diglucoside 5-O-glucoside-6'''-O-hydroxycinnamoyltransferase (rxn07734_c), EC 2.3.1.153
   Caffeoyl-CoA + Delphin <-> CoA + Delphinidin 3-glucoside 5-caffoyl-glucoside  (cytosol)
   Genes: 1423805_._4_._peg_._951

4. hydroxycinnamoyl-CoA:anthocyanidin 3,5-diglucoside 5-O-glucoside-6'''-O-hydroxycinnamoyltransferase (rxn07673_c), EC 2.3.1.153
   4-Coumaroyl-CoA + Delphin <-> CoA + Delphinidin 3-O-beta-D-glucoside 5-O-(6-coumaroyl-beta-D-glucoside)  (cytosol)
   Genes: 1423805_._4_._peg_._951

5. hydroxycinnamoyl-CoA:anthocyanidin 3,5-diglucoside 5-O-glucoside-6'''-O-hydroxycinnamoyltransferase (rxn07720_c), EC 2.3.1.153
   Caffeoyl-CoA + Pelargonin <-> CoA + Pelargonidin 3-glucoside 5-caffeoylglucoside  (cytosol)
   Genes: 1423805_._4_._peg_._951

6. hydroxycinnamoyl-CoA:anthocyanidin 3,5-diglucoside 5-O-glucoside-6'''-O-hydroxycinnamoyltransferase (rxn07672_c), EC 2.3.1.153
   4-Coumaroyl-CoA + Cyanin <-> CoA + Cyanidin 3-O-beta-D-glucoside 5-O-(6-coumaroyl-beta-D-glucoside)  (cytosol)
   Genes: 1423805_._4_._peg_._951